One subsystem of 2016_01_18_meoh_models (marichards/methanococcus), a genome-scale metabolic model of an organism or community that the file does not name: 5 reactions and 2 genes.

1. (R)-2,3-Dihydroxy-3-methylpentanoate:NADP+ oxidoreductase, EC 1.1.1.86
   NADP + 2,3-Dihydroxy-3-methylvalerate ⇌ H+ + NADPH + (R)-3-Hydroxy-3-methyl-2-oxopentanoate  (cytosol)
   Genes: mmp0654

2. (S)-2-Aceto-2-hydroxybutanoate:NADP+ oxidoreductase (isomerizing), EC 1.1.1.86, 5.4.99.3
   2-Aceto-2-hydroxybutanoate ⇌ (R)-3-Hydroxy-3-methyl-2-oxopentanoate  (cytosol)
   Genes: mmp0654

3. 2,3-Dihydroxy-3-methylbutanoate:NADP+ oxidoreductase (isomerizing), EC 1.1.1.86
   H+ + NADPH + ALCTT ⇌ NADP + 2,3-Dihydroxy-isovalerate  (cytosol)
   Genes: mmp0654

4. (R)-2,3-Dihydroxy-3-methylbutanoate:NADP+ oxidoreductase, EC 1.1.1.86
   NADP + 2,3-Dihydroxy-isovalerate ⇌ H+ + NADPH + 2-Oxo-3-hydroxyisovalerate  (cytosol)
   Genes: mmp0654

5. (R)-Pantoate:NADP+ 2-oxidoreductase, EC 1.1.1.169
   NADP + Pantoate ⇌ H+ + NADPH + 2-Dehydropantoate  (cytosol)
   Genes: mmp0672 or mmp0654

Genes: mmp0654, mmp0672

Subsystem: Coenzyme A Biosynthesis; Branched Chain Amino Acid Biosynthesis